Fructose and mannose metabolism in Limosilactobacillus gastricus PS3
Subsystem of Lactobacillus gastricus PS3 (Tjmoutinho/Lactobacillus), a genome-scale metabolic model of Limosilactobacillus gastricus PS3. It holds 5 reactions and 5 genes.
The model file names no subsystems; reactions are grouped by the subsystem or pathway that their identifiers have in BiGG, VMH, KEGG or MetaCyc, so a group may be only a fragment of its pathway.

reaction | equation | compartment | EC | gene rule | PMID
rxn00780_c: ATP:D-glyceraldehyde 3-phosphotransferase | ATP + D-Glyceraldehyde <-> ADP + H+ + Glyceraldehyde3-phosphate | cytosol | 2.7.1.28 | 1144300_._3_._peg_._1070 | -
rxn00634_c: D-Glucitol:NAD+ 2-oxidoreductase | NAD + Sorbitol <-> NADH + H+ + D-Fructose | cytosol | 1.1.1.124, 1.1.1.138, 1.1.1.14 | 1144300_._3_._peg_._1313 | -
rxn00627_c: ATP:D-fructose 1-phosphotransferase | ATP + D-Fructose <-> ADP + H+ + D-fructose-1-phosphate | cytosol | 2.7.1.3 | 1144300_._3_._peg_._974 | -
rxn01492_c: ATP:D-fructose-1-phosphate 6-phosphotransferase | ATP + D-fructose-1-phosphate <-> ADP + H+ + D-fructose-1,6-bisphosphate | cytosol | 2.7.1.56 | 1144300_._3_._peg_._347 | -
rxn01621_c: L-Rhamnulose-1-phosphate lactaldehyde-lyase | L-Rhamnulose 1-phosphate <-> Glycerone-phosphate + L-Lactaldehyde | cytosol | 4.1.2.19 | 1144300_._3_._peg_._308 | -